A KEGG organism pathway
Organism: Sinorhizobium sojae (Prokaryotes > Bacteria > Alphaproteobacteria > Sinorhizobium)
Projected from a reference pathway through KEGG orthologs, so not all of it need apply to this organism.

Reaction sequence 1:
(1) alpha-D-Glucose => alpha-D-Glucose 6-phosphate. ATP + alpha-D-Glucose <=> ADP + alpha-D-Glucose 6-phosphate (R01786, EC 2.7.1.2). Catalysed by glucokinase: SJ05684_c35490.
(2) alpha-D-Glucose 6-phosphate <=> D-Fructose 6-phosphate (R13199, EC 5.3.1.9). Catalysed by glucose-6-phosphate isomerase: SJ05684_c01020.
(3) D-Fructose 6-phosphate => D-Fructose 1,6-bisphosphate. ATP + D-Fructose 6-phosphate <=> ADP + D-Fructose 1,6-bisphosphate (R00756, EC 2.7.1.11). Catalysed by 6-phosphofructokinase 2: SJ05684_b48180.
(4) D-Fructose 1,6-bisphosphate <=> Glycerone phosphate + D-Glyceraldehyde 3-phosphate (R01068, EC 4.1.2.13). Catalysed by fructose-bisphosphate aldolase, class I: SJ05684_c27870; fructose-bisphosphate aldolase, class II: SJ05684_b51860, SJ05684_b58830.
(5) Glycerone phosphate <=> D-Glyceraldehyde 3-phosphate. D-Glyceraldehyde 3-phosphate <=> Glycerone phosphate (R01015, EC 5.3.1.1). Catalysed by triosephosphate isomerase (TIM): SJ05684_c12810.
(6) D-Glyceraldehyde 3-phosphate <=> 3-Phospho-D-glyceroyl phosphate. D-Glyceraldehyde 3-phosphate + Orthophosphate + NAD+ <=> 3-Phospho-D-glyceroyl phosphate + NADH + H+ (R01061, EC 1.2.1.12). Catalysed by glyceraldehyde 3-phosphate dehydrogenase (phosphorylating): SJ05684_c27840.
(7) 3-Phospho-D-glyceroyl phosphate <=> 3-Phospho-D-glycerate. ATP + 3-Phospho-D-glycerate <=> ADP + 3-Phospho-D-glyceroyl phosphate (R01512, EC 2.7.2.3). Catalysed by phosphoglycerate kinase: SJ05684_c27860.
(8) 3-Phospho-D-glycerate <=> 2-Phospho-D-glycerate. 2-Phospho-D-glycerate <=> 3-Phospho-D-glycerate (R01518, EC 5.4.2.11). Catalysed by 2,3-bisphosphoglycerate-dependent phosphoglycerate mutase: SJ05684_c35460.
(9) 2-Phospho-D-glycerate <=> Phosphoenolpyruvate. 2-Phospho-D-glycerate <=> Phosphoenolpyruvate + H2O (R00658, EC 4.2.1.11). Catalysed by enolase 1/2/3: SJ05684_c12860.
(10) Phosphoenolpyruvate => Pyruvate. ATP + Pyruvate <=> ADP + Phosphoenolpyruvate (R00200, EC 2.7.1.40). Catalysed by pyruvate kinase: SJ05684_c28110.

Reaction sequence 2:
(1) Acetyl-CoA + Oxaloacetate <=> Citrate. Citrate + CoA <=> Acetyl-CoA + H2O + Oxaloacetate (R00351, EC 2.3.3.1). Catalysed by citrate synthase: SJ05684_c13520.
(2) Citrate => Isocitrate. Citrate <=> cis-Aconitate + H2O (R01325, EC 4.2.1.3). Catalysed by aconitate hydratase: SJ05684_c32590. Then: Isocitrate <=> cis-Aconitate + H2O (R01900, EC 4.2.1.3). Catalysed by aconitate hydratase: SJ05684_c32590. Alternatively: Citrate <=> Isocitrate (R01324, EC 4.2.1.3). Catalysed by aconitate hydratase: SJ05684_c32590.
(3) Isocitrate => 2-Oxoglutarate. Isocitrate + NADP+ <=> Oxalosuccinate + NADPH + H+ (R01899, EC 1.1.1.42). Catalysed by isocitrate dehydrogenase: SJ05684_c16760. Then: Oxalosuccinate <=> 2-Oxoglutarate + CO2 (R00268, EC 1.1.1.42). Catalysed by isocitrate dehydrogenase: SJ05684_c16760. Alternatively: Isocitrate + NADP+ <=> 2-Oxoglutarate + CO2 + NADPH + H+ (R00267, EC 1.1.1.42). Catalysed by isocitrate dehydrogenase: SJ05684_c16760.
(4) 2-Oxoglutarate + Enzyme N6-(lipoyl)lysine => [Dihydrolipoyllysine-residue succinyltransferase] S-succinyldihydrolipoyllysine. 2-Oxoglutarate + Thiamin diphosphate <=> 3-Carboxy-1-hydroxypropyl-ThPP + CO2 (R00621, EC 1.2.4.2). Catalysed by 2-oxoglutarate dehydrogenase E1 component: SJ05684_c31320. Then: 3-Carboxy-1-hydroxypropyl-ThPP + Enzyme N6-(lipoyl)lysine <=> [Dihydrolipoyllysine-residue succinyltransferase] S-succinyldihydrolipoyllysine + Thiamin diphosphate (R03316, EC 1.2.4.2). Catalysed by 2-oxoglutarate dehydrogenase E1 component: SJ05684_c31320. Alternatively: 2-Oxoglutarate + Enzyme N6-(lipoyl)lysine <=> [Dihydrolipoyllysine-residue succinyltransferase] S-succinyldihydrolipoyllysine + CO2 (R01700, EC 1.2.4.2). Catalysed by 2-oxoglutarate dehydrogenase E1 component: SJ05684_c31320.
(5) [Dihydrolipoyllysine-residue succinyltransferase] S-succinyldihydrolipoyllysine => Succinyl-CoA + Enzyme N6-(dihydrolipoyl)lysine. Succinyl-CoA + Enzyme N6-(dihydrolipoyl)lysine <=> CoA + [Dihydrolipoyllysine-residue succinyltransferase] S-succinyldihydrolipoyllysine (R02570, EC 2.3.1.61). Catalysed by 2-oxoglutarate dehydrogenase E2 component (dihydrolipoamide succinyltransferase): SJ05684_b47260, SJ05684_c31310.
(6) Enzyme N6-(dihydrolipoyl)lysine => Enzyme N6-(lipoyl)lysine. Enzyme N6-(dihydrolipoyl)lysine + NAD+ <=> Enzyme N6-(lipoyl)lysine + NADH + H+ (R07618, EC 1.8.1.4). Catalysed by dihydrolipoyl dehydrogenase: SJ05684_c12930, SJ05684_c29510, SJ05684_c31270.
(7) Succinyl-CoA <=> Succinate. ATP + Succinate + CoA <=> ADP + Orthophosphate + Succinyl-CoA (R00405, EC 6.2.1.5). Catalysed by succinyl-CoA synthetase alpha subunit: SJ05684_c31330; succinyl-CoA synthetase beta subunit: SJ05684_c31340.
(8) Succinate <=> Fumarate. Quinone + Succinate <=> Hydroquinone + Fumarate (R02164, EC 1.3.5.1). Catalysed by succinate dehydrogenase flavoprotein subunit: SJ05684_c31400; succinate dehydrogenase iron-sulfur subunit: SJ05684_c31390; succinate dehydrogenase cytochrome b subunit: SJ05684_c31420; succinate dehydrogenase membrane anchor subunit: SJ05684_c31410.
(9) Fumarate <=> (S)-Malate. (S)-Malate <=> Fumarate + H2O (R01082, EC 4.2.1.2). Catalysed by fumarate hydratase, class II: SJ05684_c17630.
(10) (S)-Malate <=> Oxaloacetate. (S)-Malate + NAD+ <=> Oxaloacetate + NADH + H+ (R00342, EC 1.1.1.37). Catalysed by malate dehydrogenase: SJ05684_c31350.

Reaction sequence 3 (genes listed for only part of it):
(1) Acetyl-CoA + Oxaloacetate <=> Citrate. Reaction R00351 (SJ05684_c13520), as in step 1 of reaction sequence 2.
(2) Citrate => cis-Aconitate. Reaction R01325 (SJ05684_c32590), as in step 2 of reaction sequence 2.
(3) cis-Aconitate => Isocitrate. Reaction R01900 (SJ05684_c32590), as in step 2 of reaction sequence 2.
(4) Isocitrate => Glyoxylate. Isocitrate <=> Succinate + Glyoxylate (R00479, EC 4.1.3.1). Catalysed by isocitrate/methylisocitrate lyase: SJ05684_c03070.
(5) Acetyl-CoA + Glyoxylate => (S)-Malate. (S)-Malate + CoA <=> Acetyl-CoA + H2O + Glyoxylate (R00472, EC 2.3.3.9). Catalysed by malate synthase: SJ05684_c34300. Alternatively: L-Malyl-CoA <=> Acetyl-CoA + Glyoxylate (R00473, EC 4.1.3.24). Catalysed by malyl-CoA/(S)-citramalyl-CoA lyase: SJ05684_b48780. Then: L-Malyl-CoA + H2O <=> (S)-Malate + CoA (R10612). No gene is listed for this reaction.
(6) (S)-Malate <=> Oxaloacetate. Reaction R00342 (SJ05684_c31350), as in step 10 of reaction sequence 2.

Reaction sequence 4:
(1) beta-D-Glucose 6-phosphate => D-Glucono-1,5-lactone 6-phosphate. beta-D-Glucose 6-phosphate + NADP+ <=> D-Glucono-1,5-lactone 6-phosphate + NADPH + H+ (R02736, EC 1.1.1.363, 1.1.1.49). Catalysed by glucose-6-phosphate 1-dehydrogenase: SJ05684_c02960. Alternatively: beta-D-Glucose 6-phosphate + NAD+ <=> D-Glucono-1,5-lactone 6-phosphate + NADH + H+ (R10907, EC 1.1.1.363). Catalysed by glucose-6-phosphate 1-dehydrogenase: SJ05684_c02960.
(2) D-Glucono-1,5-lactone 6-phosphate => 6-Phospho-D-gluconate. D-Glucono-1,5-lactone 6-phosphate + H2O <=> 6-Phospho-D-gluconate (R02035, EC 3.1.1.31). Catalysed by 6-phosphogluconolactonase: SJ05684_c02950.
(3) 6-Phospho-D-gluconate => D-Ribulose 5-phosphate. 6-Phospho-D-gluconate + NADP+ <=> D-Ribulose 5-phosphate + CO2 + NADPH + H+ (R01528, EC 1.1.1.44). Catalysed by 6-phosphogluconate dehydrogenase: SJ05684_c18920. Alternatively: 6-Phospho-D-gluconate + NAD+ <=> D-Ribulose 5-phosphate + CO2 + NADH + H+ (R10221, EC 1.1.1.343). Catalysed by 6-phosphogluconate dehydrogenase: SJ05684_c18920.

Reaction sequence 5 (genes listed for only part of it):
(1) D-Fructose 6-phosphate + D-Glyceraldehyde 3-phosphate <=> D-Erythrose 4-phosphate + D-Xylulose 5-phosphate (R01067, EC 2.2.1.1). Catalysed by transketolase: SJ05684_b54190, SJ05684_b54200, SJ05684_b58820, SJ05684_c27830.
(2) D-Erythrose 4-phosphate + D-Fructose 6-phosphate <=> Sedoheptulose 7-phosphate + D-Glyceraldehyde 3-phosphate. Sedoheptulose 7-phosphate + D-Glyceraldehyde 3-phosphate <=> D-Erythrose 4-phosphate + D-Fructose 6-phosphate (R08575, EC 2.2.1.2). Catalysed by transaldolase: SJ05684_b54140, SJ05684_c31210.
(3) Sedoheptulose 7-phosphate + D-Glyceraldehyde 3-phosphate <=> D-Ribose 5-phosphate + D-Xylulose 5-phosphate (R01641, EC 2.2.1.1). Catalysed by transketolase: SJ05684_b54190, SJ05684_b54200, SJ05684_b58820, SJ05684_c27830.
(4) D-Xylulose 5-phosphate <=> D-Ribulose 5-phosphate. D-Ribulose 5-phosphate <=> D-Xylulose 5-phosphate (R01529, EC 5.1.3.1). Catalysed by ribulose-phosphate 3-epimerase: SJ05684_b58870, SJ05684_c16370.
(5) D-Ribulose 5-phosphate <=> D-Ribose 5-phosphate. Reaction R01056. No gene is listed for this step.

Reaction sequence 6:
(1) beta-D-Glucose 6-phosphate => D-Glucono-1,5-lactone 6-phosphate. Reaction R02736 (SJ05684_c02960), as in step 1 of reaction sequence 4.
(2) D-Glucono-1,5-lactone 6-phosphate => 6-Phospho-D-gluconate. Reaction R02035 (SJ05684_c02950), as in step 2 of reaction sequence 4.
(3) 6-Phospho-D-gluconate => 2-Dehydro-3-deoxy-6-phospho-D-gluconate. 6-Phospho-D-gluconate <=> 2-Dehydro-3-deoxy-6-phospho-D-gluconate + H2O (R02036, EC 4.2.1.12). Catalysed by phosphogluconate dehydratase: SJ05684_c02930.
(4) 2-Dehydro-3-deoxy-6-phospho-D-gluconate <=> D-Glyceraldehyde 3-phosphate + Pyruvate (R05605, EC 4.1.2.14). Catalysed by 2-dehydro-3-deoxyphosphogluconate aldolase / (4S)-4-hydroxy-2-oxoglutarate aldolase: SJ05684_c29000.

Reaction sequence 7:
(1) Glycine + Lipoylprotein <=> [Protein]-S8-aminomethyldihydrolipoyllysine + CO2 (R03425, EC 1.4.4.2). Catalysed by glycine cleavage system P protein (glycine dehydrogenase): SJ05684_c16000.
(2) [Protein]-S8-aminomethyldihydrolipoyllysine + Tetrahydrofolate <=> Dihydrolipoylprotein + 5,10-Methylenetetrahydrofolate + Ammonia (R04125, EC 2.1.2.10). Catalysed by glycine cleavage system T protein (aminomethyltransferase): SJ05684_c15980.
(3) Dihydrolipoylprotein => Lipoylprotein. Dihydrolipoylprotein + NAD+ <=> Lipoylprotein + NADH + H+ (R03815, EC 1.8.1.4). Catalysed by dihydrolipoyl dehydrogenase: SJ05684_c12930, SJ05684_c29510, SJ05684_c31270.
(4) From the substrate of step 2: Glycine + Tetrahydrofolate => Ammonia + 5,10-Methylenetetrahydrofolate. Glycine + Tetrahydrofolate + NAD+ <=> 5,10-Methylenetetrahydrofolate + Ammonia + CO2 + NADH + H+ (R01221, EC 1.4.1.27). Catalysed by glycine cleavage system P protein (glycine dehydrogenase): SJ05684_c16000; dihydrolipoyl dehydrogenase: SJ05684_c12930, SJ05684_c29510, SJ05684_c31270; glycine cleavage system T protein (aminomethyltransferase): SJ05684_c15980; glycine cleavage system H protein: SJ05684_c15990.

Reaction sequence 8:
(1) 3-Phospho-D-glycerate => 3-Phosphonooxypyruvate. 3-Phospho-D-glycerate + NAD+ <=> 3-Phosphonooxypyruvate + NADH + H+ (R01513, EC 1.1.1.95). Catalysed by D-3-phosphoglycerate dehydrogenase / 2-oxoglutarate reductase: SJ05684_c27430.
(2) 3-Phosphonooxypyruvate => O-Phospho-L-serine. O-Phospho-L-serine + 2-Oxoglutarate <=> 3-Phosphonooxypyruvate + L-Glutamate (R04173, EC 2.6.1.52). Catalysed by phosphoserine aminotransferase: SJ05684_c27440.
(3) O-Phospho-L-serine => L-Serine. O-Phospho-L-serine + H2O <=> L-Serine + Orthophosphate (R00582, EC 3.1.3.3). Catalysed by phosphoserine phosphatase: SJ05684_c22000.

Reaction sequence 9:
(1) Propanoyl-CoA => (S)-Methylmalonyl-CoA. ATP + Propanoyl-CoA + HCO3- <=> ADP + Orthophosphate + (S)-Methylmalonyl-CoA (R01859, EC 6.4.1.3). Catalysed by propionyl-CoA carboxylase alpha subunit: SJ05684_b43930; propionyl-CoA carboxylase beta subunit: SJ05684_b43950; acetyl-CoA/propionyl-CoA/long-chain acyl-CoA carboxylase, biotin carboxylase, biotin carboxyl carrier protein: SJ05684_b56430.
(2) (S)-Methylmalonyl-CoA => (R)-Methylmalonyl-CoA. (R)-Methylmalonyl-CoA <=> (S)-Methylmalonyl-CoA (R02765, EC 5.1.99.1). Catalysed by methylmalonyl-CoA/ethylmalonyl-CoA epimerase: SJ05684_c09450.
(3) (R)-Methylmalonyl-CoA <=> Succinyl-CoA (R00833, EC 5.4.99.2). Catalysed by methylmalonyl-CoA mutase: SJ05684_b43920.

Reaction sequence 10:
(1) L-Serine => O-Acetyl-L-serine. L-Serine + Acetyl-CoA <=> O-Acetyl-L-serine + CoA (R00586, EC 2.3.1.30). Catalysed by serine O-acetyltransferase: SJ05684_c13270.
(2) O-Acetyl-L-serine + Hydrogen sulfide => L-Cysteine. O-Acetyl-L-serine + Hydrogen sulfide <=> L-Cysteine + Acetate (R00897, EC 2.5.1.47). Catalysed by cysteine synthase: SJ05684_c36790.

Reaction sequence 11:
(1) (S)-Malate <=> Pyruvate + CO2. (S)-Malate + NADP+ <=> Pyruvate + CO2 + NADPH + H+ (R00216, EC 1.1.1.40). Catalysed by malate dehydrogenase (oxaloacetate-decarboxylating)(NADP+): SJ05684_c00270, SJ05684_c17430.
(2) Pyruvate => Phosphoenolpyruvate. ATP + Pyruvate + Orthophosphate <=> AMP + Phosphoenolpyruvate + Diphosphate (R00206, EC 2.7.9.1). Catalysed by pyruvate, orthophosphate dikinase: SJ05684_c05490.

Reaction sequence 12 (genes listed for only part of it):
(1) CO2 + D-Ribulose 1,5-bisphosphate => 3-Phospho-D-glycerate. D-Ribulose 1,5-bisphosphate + CO2 + H2O <=> 2 3-Phospho-D-glycerate (R00024, EC 4.1.1.39). Catalysed by ribulose-bisphosphate carboxylase large chain: SJ05684_b58840; ribulose-bisphosphate carboxylase small chain: SJ05684_b58850.
(2) 3-Phospho-D-glycerate <=> 3-Phospho-D-glyceroyl phosphate. Reaction R01512 (SJ05684_c27860), as in step 7 of reaction sequence 1.
(3) 3-Phospho-D-glyceroyl phosphate <=> D-Glyceraldehyde 3-phosphate. Reaction R01061 (SJ05684_c27840), as in step 6 of reaction sequence 1.
(4) D-Glyceraldehyde 3-phosphate <=> Glycerone phosphate. Reaction R01015 (SJ05684_c12810), as in step 5 of reaction sequence 1.
(5) D-Glyceraldehyde 3-phosphate + Glycerone phosphate <=> D-Fructose 1,6-bisphosphate. Reaction R01068 (SJ05684_c27870, SJ05684_b51860, SJ05684_b58830), as in step 4 of reaction sequence 1.
(6) D-Fructose 1,6-bisphosphate => D-Fructose 6-phosphate. D-Fructose 1,6-bisphosphate + H2O <=> D-Fructose 6-phosphate + Orthophosphate (R00762, EC 3.1.3.11). Catalysed by fructose-1,6-bisphosphatase I: SJ05684_b58800.
(7) D-Fructose 6-phosphate + D-Glyceraldehyde 3-phosphate <=> D-Erythrose 4-phosphate + D-Xylulose 5-phosphate. Reaction R01067 (SJ05684_b54190, SJ05684_b54200, SJ05684_b58820, SJ05684_c27830), as in step 1 of reaction sequence 5.
(8) D-Erythrose 4-phosphate + Glycerone phosphate => Sedoheptulose 1,7-bisphosphate. Sedoheptulose 1,7-bisphosphate <=> Glycerone phosphate + D-Erythrose 4-phosphate (R01829, EC 4.1.2.13). Catalysed by fructose-bisphosphate aldolase, class I: SJ05684_c27870; fructose-bisphosphate aldolase, class II: SJ05684_b51860, SJ05684_b58830.
(9) From the product of step 7: D-Erythrose 4-phosphate + D-Fructose 6-phosphate <=> Sedoheptulose 7-phosphate + D-Glyceraldehyde 3-phosphate. Reaction R08575 (SJ05684_b54140, SJ05684_c31210), as in step 2 of reaction sequence 5.
(10) From the product of step 8: Sedoheptulose 1,7-bisphosphate => Sedoheptulose 7-phosphate. Reaction R01845. No gene is listed for this step.
(11) Sedoheptulose 7-phosphate + D-Glyceraldehyde 3-phosphate <=> D-Ribose 5-phosphate + D-Xylulose 5-phosphate. Reaction R01641 (SJ05684_b54190, SJ05684_b54200, SJ05684_b58820, SJ05684_c27830), as in step 3 of reaction sequence 5.
(12) D-Ribose 5-phosphate <=> D-Ribulose 5-phosphate. Reaction R01056. No gene is listed for this step.
(13) From the product of step 11: D-Xylulose 5-phosphate <=> D-Ribulose 5-phosphate. Reaction R01529 (SJ05684_b58870, SJ05684_c16370), as in step 4 of reaction sequence 5.
(14) D-Ribulose 5-phosphate => D-Ribulose 1,5-bisphosphate. ATP + D-Ribulose 5-phosphate <=> ADP + D-Ribulose 1,5-bisphosphate (R01523, EC 2.7.1.19). Catalysed by phosphoribulokinase: SJ05684_b58810.

Reaction sequence 13 (genes listed for only part of it):
(1) Acetyl-CoA <=> Acetoacetyl-CoA. 2 Acetyl-CoA <=> CoA + Acetoacetyl-CoA (R00238, EC 2.3.1.9). Catalysed by acetyl-CoA C-acetyltransferase: SJ05684_b46700, SJ05684_c01400, SJ05684_c04880, SJ05684_c29520, SJ05684_c32930.
(2) Acetoacetyl-CoA <=> (R)-3-Hydroxybutanoyl-CoA. (R)-3-Hydroxybutanoyl-CoA + NADP+ <=> Acetoacetyl-CoA + NADPH + H+ (R01977, EC 1.1.1.36). Catalysed by acetoacetyl-CoA reductase: SJ05684_c32920.
(3) (R)-3-Hydroxybutanoyl-CoA <=> Crotonoyl-CoA. Reaction R03027. No gene is listed for this step.
(4) Crotonoyl-CoA => (2S)-Ethylmalonyl-CoA. Reaction R09291. No gene is listed for this step.
(5) (2S)-Ethylmalonyl-CoA <=> (2R)-Ethylmalonyl-CoA (R09979, EC 5.1.99.1). Catalysed by methylmalonyl-CoA/ethylmalonyl-CoA epimerase: SJ05684_c09450.
(6) (2R)-Ethylmalonyl-CoA => (2S)-Methylsuccinyl-CoA. Reaction R09292. No gene is listed for this step.
(7) (2S)-Methylsuccinyl-CoA => 2-Methylfumaryl-CoA. Reaction R09293. No gene is listed for this step.
(8) 2-Methylfumaryl-CoA <=> L-erythro-3-Methylmalyl-CoA. Reaction R05076. No gene is listed for this step.
(9) L-erythro-3-Methylmalyl-CoA <=> Propanoyl-CoA + Glyoxylate. Propanoyl-CoA + Glyoxylate <=> L-erythro-3-Methylmalyl-CoA (R00934, EC 4.1.3.24). Catalysed by malyl-CoA/(S)-citramalyl-CoA lyase: SJ05684_b48780.
(10) Glyoxylate <=> L-Malyl-CoA. Reaction R00473 (SJ05684_b48780), as in step 5 of reaction sequence 3.
(11) L-Malyl-CoA => (S)-Malate. Reaction R10612. No gene is listed for this step.
(12) From the product of step 9: Propanoyl-CoA => (S)-Methylmalonyl-CoA. Reaction R01859 (SJ05684_b43930, SJ05684_b43950, SJ05684_b56430), as in step 1 of reaction sequence 9.
(13) (S)-Methylmalonyl-CoA => (R)-Methylmalonyl-CoA. Reaction R02765 (SJ05684_c09450), as in step 2 of reaction sequence 9.
(14) (R)-Methylmalonyl-CoA => Succinyl-CoA. Reaction R00833 (SJ05684_b43920), as in step 3 of reaction sequence 9.

Reaction sequence 14 (genes listed for only part of it):
(1) Acetyl-CoA <=> Pyruvate. Reaction R01196 or R10866. No gene is listed for this step.
(2) Pyruvate => Phosphoenolpyruvate. ATP + Pyruvate + H2O <=> AMP + Phosphoenolpyruvate + Orthophosphate (R00199, EC 2.7.9.2). Catalysed by pyruvate, water dikinase: SJ05684_b48120. Alternatively: Reaction R00206 (SJ05684_c05490), as in step 2 of reaction sequence 11.
(3) Phosphoenolpyruvate => Oxaloacetate. Reaction R00345. No gene is listed for this step.
- Alternative to steps 2-3: Pyruvate => Oxaloacetate. ATP + Pyruvate + HCO3- <=> ADP + Orthophosphate + Oxaloacetate (R00344, EC 6.4.1.1). Catalysed by pyruvate carboxylase: SJ05684_c33070.
(4) Oxaloacetate <=> (S)-Malate. Reaction R00342 (SJ05684_c31350), as in step 10 of reaction sequence 2.
(5) (S)-Malate <=> Fumarate. Reaction R01082 (SJ05684_c17630), as in step 9 of reaction sequence 2.
(6) Fumarate <=> Succinate. Reaction R02164 (SJ05684_c31400, SJ05684_c31390, SJ05684_c31420, SJ05684_c31410), as in step 8 of reaction sequence 2.
(7) Succinate <=> Succinyl-CoA. Reaction R00405 (SJ05684_c31330, SJ05684_c31340), as in step 7 of reaction sequence 2.
(8) Succinyl-CoA <=> 2-Oxoglutarate. Reaction R01197. No gene is listed for this step.
(9) 2-Oxoglutarate <=> Isocitrate. Reaction R00267 (SJ05684_c16760), as in step 3 of reaction sequence 2.
(10) Isocitrate => cis-Aconitate. Reaction R01900 (SJ05684_c32590), as in step 2 of reaction sequence 2.
(11) cis-Aconitate => Citrate. Reaction R01325 (SJ05684_c32590), as in step 2 of reaction sequence 2.
(12) Citrate => (3S)-Citryl-CoA. Reaction R01322. No gene is listed for this step.
(13) (3S)-Citryl-CoA => Oxaloacetate + Acetyl-CoA. Reaction R00354. No gene is listed for this step.

Reaction sequence 15 (genes listed for only part of it):
(1) Glycine => L-Serine. 5,10-Methylenetetrahydrofolate + Glycine + H2O <=> Tetrahydrofolate + L-Serine (R00945, EC 2.1.2.1). Catalysed by glycine hydroxymethyltransferase: SJ05684_c08590.
(2) L-Serine => Hydroxypyruvate. L-Serine + Glyoxylate <=> Hydroxypyruvate + Glycine (R00588, EC 2.6.1.45). Catalysed by alanine-glyoxylate transaminase / serine-glyoxylate transaminase / serine-pyruvate transaminase: SJ05684_b48770.
(3) Hydroxypyruvate => D-Glycerate. Reaction R01388. No gene is listed for this step.
(4) D-Glycerate => 2-Phospho-D-glycerate. D-Glycerate + ATP <=> 2-Phospho-D-glycerate + ADP (R08572, EC 2.7.1.165). Catalysed by glycerate 2-kinase: SJ05684_b44530, SJ05684_c11200, SJ05684_c33200.
(5) 2-Phospho-D-glycerate <=> Phosphoenolpyruvate. Reaction R00658 (SJ05684_c12860), as in step 9 of reaction sequence 1.
(6) Phosphoenolpyruvate => Oxaloacetate. Reaction R00345. No gene is listed for this step.
(7) Oxaloacetate <=> (S)-Malate. Reaction R00342 (SJ05684_c31350), as in step 10 of reaction sequence 2.
(8) (S)-Malate => L-Malyl-CoA. ATP + (S)-Malate + CoA <=> ADP + Orthophosphate + L-Malyl-CoA (R01256, EC 6.2.1.9). Catalysed by malate-CoA ligase subunit alpha: SJ05684_b48800; malate-CoA ligase subunit beta: SJ05684_b48790.
(9) L-Malyl-CoA <=> Glyoxylate. Reaction R00473 (SJ05684_b48780), as in step 5 of reaction sequence 3.
(10) Glyoxylate => Glycine. Reaction R00588 (SJ05684_b48770), as in step 2 of reaction sequence 15.

Reaction sequence 16 (genes listed for only part of it):
(1) D-Ribulose 1,5-bisphosphate => 2-Phosphoglycolate + 3-Phospho-D-glycerate. D-Ribulose 1,5-bisphosphate + Oxygen <=> 3-Phospho-D-glycerate + 2-Phosphoglycolate (R03140, EC 4.1.1.39). Catalysed by ribulose-bisphosphate carboxylase large chain: SJ05684_b58840; ribulose-bisphosphate carboxylase small chain: SJ05684_b58850.
(2) 2-Phosphoglycolate => Glycolate. Reaction R01334. No gene is listed for this step.
(3) Glycolate + Oxygen => Glyoxylate + Hydrogen peroxide. Reaction R00475. No gene is listed for this step.
(4) Hydrogen peroxide => Oxygen. Reaction R00009. No gene is listed for this step.
(5) From the product of step 3: Glyoxylate + L-Glutamate => 2-Oxoglutarate + Glycine. Glycine + 2-Oxoglutarate <=> Glyoxylate + L-Glutamate (R00372, EC 2.6.1.44). Catalysed by alanine-glyoxylate transaminase / serine-glyoxylate transaminase / serine-pyruvate transaminase: SJ05684_b48770.
- Alternative to step 5: Glyoxylate => Glycine. L-Alanine + Glyoxylate <=> Pyruvate + Glycine (R00369, EC 2.6.1.44). Catalysed by alanine-glyoxylate transaminase / serine-glyoxylate transaminase / serine-pyruvate transaminase: SJ05684_b48770.
(6) Glycine => L-Serine. Reaction R00945 (SJ05684_c08590), as in step 1 of reaction sequence 15.
(7) L-Serine + Glyoxylate => Hydroxypyruvate + Glycine. Reaction R00588 (SJ05684_b48770), as in step 2 of reaction sequence 15.
(8) Hydroxypyruvate => D-Glycerate. Reaction R01388 or R01392. No gene is listed for this step.
(9) D-Glycerate => 3-Phospho-D-glycerate. Reaction R01514. No gene is listed for this step.
(10) From the product of step 7: Glycine => Ammonia. Reaction R01221 (SJ05684_c16000, SJ05684_c12930, SJ05684_c29510, SJ05684_c31270, SJ05684_c15980, SJ05684_c15990), as in step 4 of reaction sequence 7.

Further reactions:
- Acetyl-CoA => Malonyl-CoA. ATP + Acetyl-CoA + HCO3- <=> ADP + Orthophosphate + Malonyl-CoA (R00742, EC 6.4.1.2). Catalysed by acetyl-CoA carboxylase, biotin carboxylase subunit: SJ05684_b54500, SJ05684_c09840; acetyl-CoA carboxylase biotin carboxyl carrier protein: SJ05684_b54510, SJ05684_c09850; acetyl-CoA/propionyl-CoA/long-chain acyl-CoA carboxylase, biotin carboxylase, biotin carboxyl carrier protein: SJ05684_b56430.
- 3-Hydroxypropionyl-CoA => Propenoyl-CoA. 3-Hydroxypropionyl-CoA <=> Propenoyl-CoA + H2O (R03045, EC 4.2.1.17). Catalysed by 3-hydroxyacyl-CoA dehydrogenase / enoyl-CoA hydratase / 3-hydroxybutyryl-CoA epimerase: SJ05684_b46710, SJ05684_c01390.
- (3S)-Citramalyl-CoA <=> Acetyl-CoA + Pyruvate (R00237, EC 4.1.3.25). Catalysed by malyl-CoA/(S)-citramalyl-CoA lyase: SJ05684_b48780.
- Crotonoyl-CoA <=> (S)-3-Hydroxybutanoyl-CoA. (S)-3-Hydroxybutanoyl-CoA <=> Crotonoyl-CoA + H2O (R03026, EC 4.2.1.150, 4.2.1.17). Catalysed by short-chain-enoyl-CoA hydratase: SJ05684_c33300; 3-hydroxyacyl-CoA dehydrogenase / enoyl-CoA hydratase / 3-hydroxybutyryl-CoA epimerase: SJ05684_b46710, SJ05684_c01390.
- (S)-3-Hydroxybutanoyl-CoA <=> Acetoacetyl-CoA. (S)-3-Hydroxybutanoyl-CoA + NAD+ <=> Acetoacetyl-CoA + NADH + H+ (R01975, EC 1.1.1.35). Catalysed by 3-hydroxyacyl-CoA dehydrogenase / enoyl-CoA hydratase / 3-hydroxybutyryl-CoA epimerase: SJ05684_b46710, SJ05684_c01390; 3-hydroxyacyl-CoA dehydrogenase: SJ05684_b43550, SJ05684_b47400.
- Formate + Tetrahydrofolate => 10-Formyltetrahydrofolate. Tetrahydrofolate + Formate + ATP <=> ADP + Orthophosphate + 10-Formyltetrahydrofolate (R00943, EC 6.3.4.3). Catalysed by formate--tetrahydrofolate ligase: SJ05684_c24380.
- 10-Formyltetrahydrofolate => 5,10-Methenyltetrahydrofolate. 5,10-Methenyltetrahydrofolate + H2O <=> 10-Formyltetrahydrofolate + H+ (R01655, EC 3.5.4.9). Catalysed by methylenetetrahydrofolate dehydrogenase (NADP+) / methenyltetrahydrofolate cyclohydrolase: SJ05684_c02850.
- 5,10-Methenyltetrahydrofolate => 5,10-Methylenetetrahydrofolate. 5,10-Methylenetetrahydrofolate + NADP+ <=> 5,10-Methenyltetrahydrofolate + NADPH (R01220, EC 1.5.1.5). Catalysed by methylenetetrahydrofolate dehydrogenase (NADP+) / methenyltetrahydrofolate cyclohydrolase: SJ05684_c02850.
- 5,10-Methylenetetrahydrofolate => 5-Methyltetrahydrofolate. 5-Methyltetrahydrofolate + NAD+ <=> 5,10-Methylenetetrahydrofolate + NADH + H+ (R07168, EC 1.5.1.54). Catalysed by methylenetetrahydrofolate reductase (NADH): SJ05684_c19910, SJ05684_c22840.
- 3-Oxopropanoate => Acetyl-CoA. 3-Oxopropanoate + CoA + NAD+ <=> Acetyl-CoA + CO2 + NADH + H+ (R00705, EC 1.2.1.18, 1.2.1.27). Catalysed by malonate-semialdehyde dehydrogenase (acetylating) / methylmalonate-semialdehyde dehydrogenase: SJ05684_c03210.
- 3-Oxopropanoate => Acetyl-CoA. 3-Oxopropanoate + CoA + NADP+ <=> Acetyl-CoA + CO2 + NADPH + H+ (R00706, EC 1.2.1.18). Catalysed by malonate-semialdehyde dehydrogenase (acetylating) / methylmalonate-semialdehyde dehydrogenase: SJ05684_c03210.
- Trimethylamine => 2-(Methylthio)ethanesulfonate. Trimethylamine + Coenzyme M <=> 2-(Methylthio)ethanesulfonate + Dimethylamine (R09124, EC 2.1.1.250). Catalysed by trimethylamine---corrinoid protein Co-methyltransferase: SJ05684_c04180, SJ05684_c15910, SJ05684_c19630, SJ05684_c23240.
- 2-Dehydro-3-deoxy-D-gluconate => 2-Dehydro-3-deoxy-6-phospho-D-gluconate. ATP + 2-Dehydro-3-deoxy-D-gluconate <=> ADP + 2-Dehydro-3-deoxy-6-phospho-D-gluconate (R01541, EC 2.7.1.45). Catalysed by 2-dehydro-3-deoxygluconokinase: SJ05684_c24540.
- Oxaloacetate => Phosphoenolpyruvate. ATP + Oxaloacetate <=> ADP + Phosphoenolpyruvate + CO2 (R00341, EC 4.1.1.49). Catalysed by phosphoenolpyruvate carboxykinase (ATP): SJ05684_c34140.
- D-Ribose 5-phosphate <=> 5-Phospho-alpha-D-ribose 1-diphosphate. ATP + D-Ribose 5-phosphate <=> AMP + 5-Phospho-alpha-D-ribose 1-diphosphate (R01049, EC 2.7.6.1). Catalysed by ribose-phosphate pyrophosphokinase: SJ05684_b48160, SJ05684_c23880.
- Pyruvate => Acetyl-CoA. Pyruvate + CoA + NAD+ <=> Acetyl-CoA + CO2 + NADH + H+ (R00209, EC 1.2.1.104). Catalysed by pyruvate dehydrogenase E1 component subunit alpha: SJ05684_c12880; pyruvate dehydrogenase E1 component subunit beta: SJ05684_c12890; dihydrolipoyl dehydrogenase: SJ05684_c12930, SJ05684_c29510, SJ05684_c31270; pyruvate dehydrogenase E2 component (dihydrolipoyllysine-residue acetyltransferase): SJ05684_b47870, SJ05684_c12900.
- (S)-3-Hydroxybutanoyl-CoA <=> Acetoacetyl-CoA. (S)-3-Hydroxybutanoyl-CoA + NADP+ <=> Acetoacetyl-CoA + NADPH + H+ (R01976, EC 1.1.1.157). Catalysed by 3-hydroxybutyryl-CoA dehydrogenase: SJ05684_b58340, SJ05684_c26620.
- 2-Oxoglutarate => Succinyl-CoA. 2-Oxoglutarate + CoA + NAD+ <=> Succinyl-CoA + CO2 + NADH + H+ (R08549, EC 1.2.1.105). Catalysed by 2-oxoglutarate dehydrogenase E1 component: SJ05684_c31320; dihydrolipoyl dehydrogenase: SJ05684_c12930, SJ05684_c29510, SJ05684_c31270; 2-oxoglutarate dehydrogenase E2 component (dihydrolipoamide succinyltransferase): SJ05684_b47260, SJ05684_c31310.
- alpha-D-Glucose 6-phosphate <=> beta-D-Fructose 6-phosphate (R02740, EC 5.3.1.9). Catalysed by glucose-6-phosphate isomerase: SJ05684_c01020.
- L-Serine => Ammonia + Pyruvate. L-Serine <=> Pyruvate + Ammonia (R00220, EC 4.3.1.17, 4.3.1.19). Catalysed by L-serine dehydratase: SJ05684_c12320; threonine dehydratase: SJ05684_b43220, SJ05684_b53590, SJ05684_b57190, SJ05684_c14880.
- Formate => CO2. Formate + NAD+ <=> H+ + CO2 + NADH (R00519, EC 1.17.1.9). Catalysed by formate dehydrogenase: SJ05684_c30810; formate dehydrogenase major subunit: SJ05684_c30920; formate dehydrogenase iron-sulfur subunit: SJ05684_c30930; formate dehydrogenase subunit delta: SJ05684_c30900; formate dehydrogenase subunit gamma: SJ05684_c30940.
- D-Gluconic acid => 6-Phospho-D-gluconate. ATP + D-Gluconic acid <=> ADP + 6-Phospho-D-gluconate (R01737, EC 2.7.1.12). Catalysed by gluconokinase: SJ05684_b50220.
- Formaldehyde => Formate. S-Formylglutathione + H2O <=> Formate + Glutathione (R00527, EC 3.1.2.12). Catalysed by S-formylglutathione hydrolase: SJ05684_b58970, SJ05684_c12120.
- Formaldehyde => Formate. Glutathione + Formaldehyde <=> S-(Hydroxymethyl)glutathione (R06982, EC 4.4.1.22). Catalysed by S-(hydroxymethyl)glutathione synthase: SJ05684_b47720, SJ05684_b58890.
- Formaldehyde => Formate. S-(Hydroxymethyl)glutathione + NAD+ <=> S-Formylglutathione + NADH + H+ (R06983, EC 1.1.1.284). Catalysed by S-(hydroxymethyl)glutathione dehydrogenase / alcohol dehydrogenase: SJ05684_b47710, SJ05684_b55130, SJ05684_b58980, SJ05684_c12150.
- Links beta-D-Glucose and D-Glucono-1,5-lactone. beta-D-Glucose + NAD+ <=> D-Glucono-1,5-lactone + NADH + H+ (R01520, EC 1.1.1.47). Catalysed by glucose 1-dehydrogenase: SJ05684_b56100.
- D-Glucono-1,5-lactone => D-Gluconic acid. D-Glucono-1,5-lactone + H2O <=> D-Gluconic acid (R01519, EC 3.1.1.17). Catalysed by gluconolactonase: SJ05684_b50180, SJ05684_b55990.
- Links beta-D-Glucose and D-Glucono-1,5-lactone. beta-D-Glucose + NADP+ <=> D-Glucono-1,5-lactone + NADPH + H+ (R01521, EC 1.1.1.47). Catalysed by glucose 1-dehydrogenase: SJ05684_b56100.

Name of this pathway: Carbon metabolism - Sinorhizobium sojae
KEGG pathway esj01200
Class: Pathway map

Modules complete in this genome:
- Serine biosynthesis, glycerate-3P => serine (M00020)
- Cysteine biosynthesis, serine => cysteine (M00021)
- Citrate cycle, first carbon oxidation, oxaloacetate => 2-oxoglutarate (M00010)
- Citrate cycle, second carbon oxidation, 2-oxoglutarate => oxaloacetate (M00011)
- Glyoxylate cycle (M00012)
- Glycolysis, core module involving three-carbon compounds (M00002)
- PRPP biosynthesis, ribose-5P => PRPP (M00005)
- Pentose phosphate pathway, oxidative phase, glucose-6P => ribulose-5P (M00006)
- Glycolysis (Embden-Meyerhof pathway), glucose => pyruvate (M00001)
- Pentose phosphate pathway, non-oxidative phase, fructose-6P => ribose-5P (M00007)
- Entner-Doudoroff pathway, glucose-6P => glyceraldehyde-3P + pyruvate (M00008)
- Citrate cycle (TCA cycle, Krebs cycle) (M00009)
- Propanoyl-CoA metabolism, propanoyl-CoA => succinyl-CoA (M00741)
- Glycine cleavage system (M00621)
- Pyruvate oxidation, pyruvate => acetyl-CoA (M00307)
- CAM (Crassulacean acid metabolism), light (M00169)
